Exchange/demand reaction in Bacteroides sp. D1
Subsystem of AGORA 1.03 Bacteroides sp. D1, a genome-scale metabolic model of Bacteroides sp. D1. It holds 112 reactions and 108 genes.

1. Demand for ATP, Cytosolic
   ATP + Water → ADP + proton + hydrogenphosphate  (cytosol)

2. exchange reaction for Pyridoxamine
   Pyridoxamine ⇌  (extracellular space)
   Genes: 556258.5.peg.1932

3. exchange reaction for Pyridoxal
   Pyridoxal ⇌  (extracellular space)
   Genes: 556258.5.peg.1932

4. exchange reaction for Pyridoxine
   Pyridoxine ⇌  (extracellular space)
   Genes: 556258.5.peg.1932

5. DNA replication
   → DNA replication  (cytosol)
   Genes: 556258.5.peg.1028 or 556258.5.peg.1353 or (556258.5.peg.1686 and 556258.5.peg.1688) or 556258.5.peg.2051 or (556258.5.peg.2060 and 556258.5.peg.3833 and 556258.5.peg.4073 and 556258.5.peg.4078 and 556258.5.peg.4665) or (556258.5.peg.2296 and 556258.5.peg.4029) or 556258.5.peg.2458 or 556258.5.peg.2596 or 556258.5.peg.2604 or 556258.5.peg.2670 or (556258.5.peg.2797 and 556258.5.peg.2996) or 556258.5.peg.3897 or 556258.5.peg.4280 or 556258.5.peg.4373 or 556258.5.peg.4461 or 556258.5.peg.599 or 556258.5.peg.697 or 556258.5.peg.737 or 556258.5.peg.865

6. Protein biosynthesis
   → Protein biosynthesis  (cytosol)
   Genes: (556258.5.peg.113 and 556258.5.peg.1323 and 556258.5.peg.1335 and 556258.5.peg.1336 and 556258.5.peg.1525 and 556258.5.peg.1527 and 556258.5.peg.1528 and 556258.5.peg.1784 and 556258.5.peg.1785 and 556258.5.peg.1786 and 556258.5.peg.1845 and 556258.5.peg.2183 and 556258.5.peg.248 and 556258.5.peg.2564 and 556258.5.peg.2623 and 556258.5.peg.2624 and 556258.5.peg.2625 and 556258.5.peg.2763 and 556258.5.peg.2932 and 556258.5.peg.2940 and 556258.5.peg.2951 and 556258.5.peg.2952 and 556258.5.peg.2953 and 556258.5.peg.3018 and 556258.5.peg.3066 and 556258.5.peg.348 and 556258.5.peg.3520 and 556258.5.peg.3555 and 556258.5.peg.3576 and 556258.5.peg.3676 and 556258.5.peg.3798 and 556258.5.peg.4101 and 556258.5.peg.4148 and 556258.5.peg.4474 and 556258.5.peg.4637 and 556258.5.peg.537 and 556258.5.peg.596 and 556258.5.peg.687 and 556258.5.peg.741 and 556258.5.peg.745 and 556258.5.peg.752 and 556258.5.peg.753 and 556258.5.peg.754 and 556258.5.peg.758 and 556258.5.peg.759 and 556258.5.peg.761 and 556258.5.peg.762 and 556258.5.peg.763 and 556258.5.peg.764 and 556258.5.peg.765 and 556258.5.peg.766 and 556258.5.peg.767 and 556258.5.peg.768 and 556258.5.peg.769 and 556258.5.peg.770 and 556258.5.peg.771 and 556258.5.peg.772 and 556258.5.peg.773 and 556258.5.peg.774 and 556258.5.peg.775 and 556258.5.peg.776 and 556258.5.peg.777 and 556258.5.peg.778 and 556258.5.peg.779 and 556258.5.peg.780 and 556258.5.peg.781 and 556258.5.peg.785 and 556258.5.peg.786 and 556258.5.peg.787 and 556258.5.peg.788 and 556258.5.peg.790 and 556258.5.peg.864) or (556258.5.peg.113 and 556258.5.peg.1323 and 556258.5.peg.1335 and 556258.5.peg.1336 and 556258.5.peg.1525 and 556258.5.peg.1527 and 556258.5.peg.1528 and 556258.5.peg.1784 and 556258.5.peg.1785 and 556258.5.peg.1786 and 556258.5.peg.1845 and 556258.5.peg.2183 and 556258.5.peg.248 and 556258.5.peg.2564 and 556258.5.peg.2623 and 556258.5.peg.2624 and 556258.5.peg.2625 and 556258.5.peg.2932 and 556258.5.peg.2940 and 556258.5.peg.2951 and 556258.5.peg.2952 and 556258.5.peg.2953 and 556258.5.peg.3018 and 556258.5.peg.3066 and 556258.5.peg.348 and 556258.5.peg.3520 and 556258.5.peg.3555 and 556258.5.peg.3576 and 556258.5.peg.3676 and 556258.5.peg.3798 and 556258.5.peg.3932 and 556258.5.peg.4101 and 556258.5.peg.4148 and 556258.5.peg.4474 and 556258.5.peg.4637 and 556258.5.peg.537 and 556258.5.peg.596 and 556258.5.peg.687 and 556258.5.peg.741 and 556258.5.peg.745 and 556258.5.peg.752 and 556258.5.peg.753 and 556258.5.peg.754 and 556258.5.peg.758 and 556258.5.peg.759 and 556258.5.peg.761 and 556258.5.peg.762 and 556258.5.peg.763 and 556258.5.peg.764 and 556258.5.peg.765 and 556258.5.peg.766 and 556258.5.peg.767 and 556258.5.peg.768 and 556258.5.peg.769 and 556258.5.peg.770 and 556258.5.peg.771 and 556258.5.peg.772 and 556258.5.peg.773 and 556258.5.peg.774 and 556258.5.peg.775 and 556258.5.peg.776 and 556258.5.peg.777 and 556258.5.peg.778 and 556258.5.peg.779 and 556258.5.peg.780 and 556258.5.peg.781 and 556258.5.peg.785 and 556258.5.peg.786 and 556258.5.peg.787 and 556258.5.peg.788 and 556258.5.peg.790 and 556258.5.peg.864)

7. RNA transcription
   → RNA transcription  (cytosol)
   Genes: 556258.5.peg.251 and 556258.5.peg.3270 and 556258.5.peg.4074 and 556258.5.peg.4582 and 556258.5.peg.755 and 556258.5.peg.756 and 556258.5.peg.789 and 556258.5.peg.883

Boundary reactions, cytosol, leaves the system: 4-Hydroxy-benzyl alcohol; S-Adenosyl-4-methylthio-2-oxobutanoate; Biotin; 5-Deoxyadenosine; Protoheme.

Boundary reactions, extracellular space, both ways: 2-Oxobutanoate; 4-hydroxybenzoate; 7-Dehydrochenodeoxycholate; 3alpha,12alpha-Dihydroxy-7-oxo-5beta-cholanate; chenodeoxycholate; acetate; N-acetyl-D-glucosamine; Adenosine; Adenosylcobalamin; L-arabinose; Arabinotriose; L-argininium(1+); Arsenobetaine; L-asparagine; Biotin; calcium(2+); Cob(I)alamin; Cob(II)alamin; Cadmium; Cholate; N,N-diacetylchitobiose; Citrate; Chloride; carbon dioxide; Co2+; chromate; crotonobetaine; Cu2+; Cytidine; 2-deoxyadenosine; Deoxycytidine; laurate; glycochenodeoxycholate; Deoxyguanosine; Deoxyinosine; Deoxyuridine; Fe2+; Fe3+; Formate; galactitol; D-Galacturonate; gamma-butyrobetaine; glycolaldehyde; glycocholate; D-glucuronate; Glycine; glycine betaine; Guanosine; proton; Hydrogen; Water; Hexadecanoate (n-C16:0); Hg2+; Indole; Inosine; Isobutyrate, 2-Methylpropanoate; Isocaproate; Isovalerate, 3-Methylbutanoate; potassium; (R)-lactate; (S)-lactate; L-leucine; L-lysinium(1+); L-methionine; L-Methionine Sulfoxide; magnesium; Mn2+; Sodium; Nicotinate; Ammonium; Nitrite; O2; octadecanoate (n-C18:0); Lead; Protoheme; hydrogenphosphate; propionate; Diphosphate; L-proline; Putrescine; L-Rhamnose; L-serine; sulfate; Spermidine; Succinate; Taurine; taurocholate; taurochenodeoxycholate; L-threonine; Thymidine; tetradecanoate (n-C14:0); uracil; Urea; Uridine; L-valine; Xanthine; aldehydo-D-xylose; Zinc.

Boundary reactions, cytosol, both ways: Produced biomass; Sulfur.

Genes: 556258.5.peg.1932, 556258.5.peg.1028, 556258.5.peg.1353, 556258.5.peg.1686, 556258.5.peg.1688, 556258.5.peg.2051, 556258.5.peg.2060, 556258.5.peg.3833, 556258.5.peg.4073, 556258.5.peg.4078, 556258.5.peg.4665, 556258.5.peg.2296, 556258.5.peg.4029, 556258.5.peg.2458, 556258.5.peg.2596, 556258.5.peg.2604, 556258.5.peg.2670, 556258.5.peg.2797, 556258.5.peg.2996, 556258.5.peg.3897, 556258.5.peg.4280, 556258.5.peg.4373, 556258.5.peg.4461, 556258.5.peg.599, 556258.5.peg.697, 556258.5.peg.737, 556258.5.peg.865, 556258.5.peg.113, 556258.5.peg.1323, 556258.5.peg.1335, 556258.5.peg.1336, 556258.5.peg.1525, 556258.5.peg.1527, 556258.5.peg.1528, 556258.5.peg.1784, 556258.5.peg.1785, 556258.5.peg.1786, 556258.5.peg.1845, 556258.5.peg.2183, 556258.5.peg.248, 556258.5.peg.2564, 556258.5.peg.2623, 556258.5.peg.2624, 556258.5.peg.2625, 556258.5.peg.2763, 556258.5.peg.2932, 556258.5.peg.2940, 556258.5.peg.2951, 556258.5.peg.2952, 556258.5.peg.2953, 556258.5.peg.3018, 556258.5.peg.3066, 556258.5.peg.348, 556258.5.peg.3520, 556258.5.peg.3555, 556258.5.peg.3576, 556258.5.peg.3676, 556258.5.peg.3798, 556258.5.peg.4101, 556258.5.peg.4148, 556258.5.peg.4474, 556258.5.peg.4637, 556258.5.peg.537, 556258.5.peg.596, 556258.5.peg.687, 556258.5.peg.741, 556258.5.peg.745, 556258.5.peg.752, 556258.5.peg.753, 556258.5.peg.754, 556258.5.peg.758, 556258.5.peg.759, 556258.5.peg.761, 556258.5.peg.762, 556258.5.peg.763, 556258.5.peg.764, 556258.5.peg.765, 556258.5.peg.766, 556258.5.peg.767, 556258.5.peg.768, 556258.5.peg.769, 556258.5.peg.770, 556258.5.peg.771, 556258.5.peg.772, 556258.5.peg.773, 556258.5.peg.774, 556258.5.peg.775, 556258.5.peg.776, 556258.5.peg.777, 556258.5.peg.778, 556258.5.peg.779, 556258.5.peg.780, 556258.5.peg.781, 556258.5.peg.785, 556258.5.peg.786, 556258.5.peg.787, 556258.5.peg.788, 556258.5.peg.790, 556258.5.peg.864, 556258.5.peg.3932, 556258.5.peg.251, 556258.5.peg.3270, 556258.5.peg.4074, 556258.5.peg.4582, 556258.5.peg.755, 556258.5.peg.756, 556258.5.peg.789, 556258.5.peg.883